Pathway: Fatty acid degradation - Glaesserella parasuis KL0318
KEGG pathway hpak00071
Organism: Glaesserella parasuis KL0318 (Prokaryotes > Bacteria > other Gammaproteobacteria > Glaesserella)
The steps and any description are KEGG's general ones. This genome's genes are matched to them by orthology.
Class: Metabolism > Lipid metabolism

## beta-Oxidation (module M00087, partly present)
Step 1: Palmitoyl-CoA => trans-Hexadec-2-enoyl-CoA. Reaction R01279. No gene is listed for this step.
Step 2: trans-Hexadec-2-enoyl-CoA <=> (S)-3-Hydroxyhexadecanoyl-CoA. (S)-3-Hydroxyhexadecanoyl-CoA <=> trans-Hexadec-2-enoyl-CoA + H2O (R04738, EC 4.2.1.17). Catalysed by 3-hydroxyacyl-CoA dehydrogenase / enoyl-CoA hydratase / 3-hydroxybutyryl-CoA epimerase: JT17_00060.
Step 3: (S)-3-Hydroxyhexadecanoyl-CoA <=> 3-Oxopalmitoyl-CoA. (S)-3-Hydroxyhexadecanoyl-CoA + NAD+ <=> 3-Oxopalmitoyl-CoA + NADH + H+ (R04737, EC 1.1.1.35). Catalysed by 3-hydroxyacyl-CoA dehydrogenase / enoyl-CoA hydratase / 3-hydroxybutyryl-CoA epimerase: JT17_00060.
Step 4: 3-Oxopalmitoyl-CoA <=> Tetradecanoyl-CoA + Acetyl-CoA. Tetradecanoyl-CoA + Acetyl-CoA <=> CoA + 3-Oxopalmitoyl-CoA (R03991, EC 2.3.1.16). Catalysed by acetyl-CoA acyltransferase: JT17_00055.
Step 5: Tetradecanoyl-CoA => trans-Tetradec-2-enoyl-CoA. Reaction R03990. No gene is listed for this step.
Step 6: trans-Tetradec-2-enoyl-CoA <=> (S)-3-Hydroxytetradecanoyl-CoA. (S)-3-Hydroxytetradecanoyl-CoA <=> trans-Tetradec-2-enoyl-CoA + H2O (R04740, EC 4.2.1.17). Catalysed by 3-hydroxyacyl-CoA dehydrogenase / enoyl-CoA hydratase / 3-hydroxybutyryl-CoA epimerase: JT17_00060.
Step 7: (S)-3-Hydroxytetradecanoyl-CoA <=> 3-Oxotetradecanoyl-CoA. (S)-3-Hydroxytetradecanoyl-CoA + NAD+ <=> 3-Oxotetradecanoyl-CoA + NADH (R04739, EC 1.1.1.35). Catalysed by 3-hydroxyacyl-CoA dehydrogenase / enoyl-CoA hydratase / 3-hydroxybutyryl-CoA epimerase: JT17_00060.
Step 8: 3-Oxotetradecanoyl-CoA <=> Lauroyl-CoA + Acetyl-CoA. Lauroyl-CoA + Acetyl-CoA <=> CoA + 3-Oxotetradecanoyl-CoA (R03858, EC 2.3.1.16). Catalysed by acetyl-CoA acyltransferase: JT17_00055.
Step 9: Lauroyl-CoA => 2-trans-Dodecenoyl-CoA. Reaction R03857. No gene is listed for this step.
Step 10: 2-trans-Dodecenoyl-CoA <=> (S)-3-Hydroxydodecanoyl-CoA. (S)-3-Hydroxydodecanoyl-CoA <=> 2-trans-Dodecenoyl-CoA + H2O (R04170, EC 4.2.1.17). Catalysed by 3-hydroxyacyl-CoA dehydrogenase / enoyl-CoA hydratase / 3-hydroxybutyryl-CoA epimerase: JT17_00060.
Step 11: (S)-3-Hydroxydodecanoyl-CoA <=> 3-Oxododecanoyl-CoA. (S)-3-Hydroxydodecanoyl-CoA + NAD+ <=> 3-Oxododecanoyl-CoA + NADH + H+ (R04741, EC 1.1.1.35). Catalysed by 3-hydroxyacyl-CoA dehydrogenase / enoyl-CoA hydratase / 3-hydroxybutyryl-CoA epimerase: JT17_00060.
Step 12: 3-Oxododecanoyl-CoA <=> Decanoyl-CoA + Acetyl-CoA. Decanoyl-CoA + Acetyl-CoA <=> CoA + 3-Oxododecanoyl-CoA (R04742, EC 2.3.1.16). Catalysed by acetyl-CoA acyltransferase: JT17_00055.
Step 13: Decanoyl-CoA => trans-Dec-2-enoyl-CoA. Reaction R04754. No gene is listed for this step.
Step 14: trans-Dec-2-enoyl-CoA <=> (S)-Hydroxydecanoyl-CoA. (S)-Hydroxydecanoyl-CoA <=> trans-Dec-2-enoyl-CoA + H2O (R04744, EC 4.2.1.17). Catalysed by 3-hydroxyacyl-CoA dehydrogenase / enoyl-CoA hydratase / 3-hydroxybutyryl-CoA epimerase: JT17_00060.
Step 15: (S)-Hydroxydecanoyl-CoA <=> 3-Oxodecanoyl-CoA. Reaction R04743. No gene is listed for this step.
Step 16: 3-Oxodecanoyl-CoA <=> Octanoyl-CoA + Acetyl-CoA. Octanoyl-CoA + Acetyl-CoA <=> CoA + 3-Oxodecanoyl-CoA (R03778, EC 2.3.1.16). Catalysed by acetyl-CoA acyltransferase: JT17_00055.
Step 17: Octanoyl-CoA => trans-Oct-2-enoyl-CoA. Reaction R03777. No gene is listed for this step.
Step 18: trans-Oct-2-enoyl-CoA <=> (S)-3-Hydroxyoctanoyl-CoA. (S)-3-Hydroxyoctanoyl-CoA <=> trans-Oct-2-enoyl-CoA + H2O (R04746, EC 4.2.1.17). Catalysed by 3-hydroxyacyl-CoA dehydrogenase / enoyl-CoA hydratase / 3-hydroxybutyryl-CoA epimerase: JT17_00060.
Step 19: (S)-3-Hydroxyoctanoyl-CoA <=> 3-Oxooctanoyl-CoA. (S)-3-Hydroxyoctanoyl-CoA + NAD+ <=> 3-Oxooctanoyl-CoA + NADH + H+ (R04745, EC 1.1.1.35). Catalysed by 3-hydroxyacyl-CoA dehydrogenase / enoyl-CoA hydratase / 3-hydroxybutyryl-CoA epimerase: JT17_00060.
Step 20: 3-Oxooctanoyl-CoA <=> Hexanoyl-CoA + Acetyl-CoA. Hexanoyl-CoA + Acetyl-CoA <=> CoA + 3-Oxooctanoyl-CoA (R04747, EC 2.3.1.16). Catalysed by acetyl-CoA acyltransferase: JT17_00055.
Step 21: Hexanoyl-CoA => trans-Hex-2-enoyl-CoA. Reaction R04751. No gene is listed for this step.
Step 22: trans-Hex-2-enoyl-CoA <=> (S)-Hydroxyhexanoyl-CoA. (S)-Hydroxyhexanoyl-CoA <=> trans-Hex-2-enoyl-CoA + H2O (R04749, EC 4.2.1.17). Catalysed by 3-hydroxyacyl-CoA dehydrogenase / enoyl-CoA hydratase / 3-hydroxybutyryl-CoA epimerase: JT17_00060.
Step 23: (S)-Hydroxyhexanoyl-CoA <=> 3-Oxohexanoyl-CoA. (S)-Hydroxyhexanoyl-CoA + NAD+ <=> 3-Oxohexanoyl-CoA + NADH + H+ (R04748, EC 1.1.1.35). Catalysed by 3-hydroxyacyl-CoA dehydrogenase / enoyl-CoA hydratase / 3-hydroxybutyryl-CoA epimerase: JT17_00060.
Step 24: 3-Oxohexanoyl-CoA <=> Butanoyl-CoA + Acetyl-CoA. Acetyl-CoA + Butanoyl-CoA <=> CoA + 3-Oxohexanoyl-CoA (R01177, EC 2.3.1.16). Catalysed by acetyl-CoA acyltransferase: JT17_00055.
Step 25: Butanoyl-CoA => Crotonoyl-CoA. Reaction R01175. No gene is listed for this step.
Step 26: Crotonoyl-CoA <=> (S)-3-Hydroxybutanoyl-CoA. (S)-3-Hydroxybutanoyl-CoA <=> Crotonoyl-CoA + H2O (R03026, EC 4.2.1.17). Catalysed by 3-hydroxyacyl-CoA dehydrogenase / enoyl-CoA hydratase / 3-hydroxybutyryl-CoA epimerase: JT17_00060.
Step 27: (S)-3-Hydroxybutanoyl-CoA <=> Acetoacetyl-CoA. (S)-3-Hydroxybutanoyl-CoA + NAD+ <=> Acetoacetyl-CoA + NADH + H+ (R01975, EC 1.1.1.35). Catalysed by 3-hydroxyacyl-CoA dehydrogenase / enoyl-CoA hydratase / 3-hydroxybutyryl-CoA epimerase: JT17_00060.
Step 28: Acetoacetyl-CoA <=> Acetyl-CoA. 2 Acetyl-CoA <=> CoA + Acetoacetyl-CoA (R00238, EC 2.3.1.16). Catalysed by acetyl-CoA acyltransferase: JT17_00055.

## Further reactions
Hexadecanoic acid <=> Palmitoyl-CoA. ATP + Hexadecanoic acid + CoA <=> AMP + Palmitoyl-CoA + Diphosphate (R01280, EC 6.2.1.3). Catalysed by long-chain-fatty-acid---CoA ligase: JT17_02495, JT17_06430.
(S)-3-Hydroxybutanoyl-CoA <=> (R)-3-Hydroxybutanoyl-CoA (R03276, EC 5.1.2.3). Catalysed by 3-hydroxyacyl-CoA dehydrogenase / enoyl-CoA hydratase / 3-hydroxybutyryl-CoA epimerase: JT17_00060.

## Modules complete in this genome
beta-Oxidation, acyl-CoA synthesis (M00086)
